iLca12A_640 (Fxe/biomodels): Purine conversions | pyrimidine conversions
Organism: an organism or community that the file does not name
9 reactions and 1 gene.

- ATP + UDP <-> ADP + UTP in the cytoplasm. ATP:nucleoside-diphosphate phosphatransferase (EC 2.7.4.6), encoded by peg1880.
- ATP + GDP <-> ADP + GTP in the cytoplasm. ATP:nucleoside-diphosphate phosphatransferase (EC 2.7.4.6), encoded by peg1880.
- ATP + CDP <-> ADP + CTP in the cytoplasm. ATP:nucleoside-diphosphate phosphatransferase (EC 2.7.4.6), encoded by peg1880.
- ATP + IDP <-> ADP + ITP in the cytoplasm. ATP:nucleoside-diphosphate phosphatransferase (EC 2.7.4.6), encoded by peg1880.
- ATP + dADP <-> ADP + dATP in the cytoplasm. ATP:nucleoside-diphosphate phosphatransferase (EC 2.7.4.6), encoded by peg1880.
- ATP + dGDP <-> ADP + dGTP in the cytoplasm. ATP:nucleoside-diphosphate phosphatransferase (EC 2.7.4.6), encoded by peg1880.
- ATP + dTDP <-> ADP + TTP in the cytoplasm. ATP:nucleoside-diphosphate phosphatransferase (EC 2.7.4.6), encoded by peg1880.
- ATP + dCDP <-> ADP + dCTP in the cytoplasm. ATP:nucleoside-diphosphate phosphatransferase (EC 2.7.4.6), encoded by peg1880.
- ATP + dUDP <-> ADP + dUTP in the cytoplasm. ATP:nucleoside-diphosphate phosphatransferase (EC 2.7.4.6), encoded by peg1880.